One subsystem of mutant_bioA (IdunBurgos/SteadierCom-Case-Studies), a genome-scale metabolic model of an organism or community that the file does not name: 5 reactions and 4 genes.
The model file names no subsystems; reactions are grouped by the subsystem or pathway that their identifiers have in BiGG, VMH, KEGG or MetaCyc, so a group may be only a fragment of its pathway.

- ATP + (R)-Glycerate -> 3-Phospho-D-glycerate + ADP + H+ in the cytosol. Glycerate kinase (EC 2.7.1.31), encoded by glxK.
- Dehydroglycine + H2O + H+ -> Glyoxylate + Ammonium in the cytosol. Dehydroglycine Hydratase, spontaneous (no gene).
- 2 Glyoxylate + H+ -> 2-Hydroxy-3-oxopropanoate + CO2 in the cytosol. Glyoxalate carboligase (EC 4.1.1.47), encoded by gcl.
- Glyoxylate + H+ + Nicotinamide adenine dinucleotide - reduced -> Glycolate + Nicotinamide adenine dinucleotide in the cytosol. Glycolate dehydrogenase (NAD) (EC 1.1.1.79, 1.1.1.26, 1.1.1.29), encoded by ghrB or ghrA.
- Glyoxylate + H+ + Nicotinamide adenine dinucleotide phosphate - reduced -> Glycolate + Nicotinamide adenine dinucleotide phosphate in the cytosol. Glycolate dehydrogenase (NADP) (EC 1.1.1.79), encoded by ghrA or ghrB.

Subsystem: Glyoxylate Metabolism